One subsystem of 87541.3 (emmamglass/bacterialvaginosis_interactions), a genome-scale metabolic model of Aerococcus christensenii: 9 reactions and 9 genes.
The model file names no subsystems; reactions are grouped by the subsystem or pathway that their identifiers have in BiGG, VMH, KEGG or MetaCyc, so a group may be only a fragment of its pathway.
Identifiers like acg:AWM71_02225 are KEGG genes, often of other species, which seem to stand in for this genome's matching genes.

- Dulcose + Protein N-pros-phosphohistidine <=> Galactitol 1-phosphate + Protein histidine in the cytosol. Protein-N(pai)-phosphohistidine:sugar N(pai)-phosphotransferase (EC 2.7.1.69), encoded by acg:AWM71_02225 or acg:AWM71_02230 or acg:AWM71_02235.
- beta-Lactose + Protein N-pros-phosphohistidine <=> Lactose-6-phosphate + Protein histidine in the cytosol. Protein-N(pai)-phosphohistidine:sugar N(pai)-phosphotransferase (EC 2.7.1.69), encoded by eat:EAT1b_1051 or sez:Sez_0459.
- UDP-glucose <=> UDP-galactose in the cytosol. 4-epimerase (EC 5.1.3.2), encoded by acg:AWM71_04750.
- D-Galactose 1-phosphate + UDP-glucose <=> UDP-galactose + Glucose-1-phosphate in the cytosol. UDPglucose:alpha-D-galactose-1-phosphate uridylyltransferase (EC 2.7.7.12), encoded by cyt:cce_2932.
- Sucrose + H2O <=> D-Fructose + ALPHA-D-GLUCOSE in the cytosol. Sucrose Alpha-Glucohydrolase (EC 3.2.1.10, 3.2.1.20, 3.2.1.26), encoded by gwc:GWCH70_0704.
- D-Tagatose 6-phosphate + CTP <=> D-Tagatose 1,6-biphosphate + H+ + CDP in the cytosol. CTP:D-Tagatose 6-phosphate 1-phosphotransferase (EC 2.7.1.11), encoded by acg:AWM71_05420.
- ITP + D-Tagatose 6-phosphate <=> IDP + H+ + D-Tagatose 1,6-biphosphate in the cytosol. ITP:D-Tagatose 6-phosphate 1-phosphotransferase (EC 2.7.1.11), encoded by acg:AWM71_05420.
- UTP + D-Tagatose 6-phosphate <=> UDP + H+ + D-Tagatose 1,6-biphosphate in the cytosol. UTP:D-Tagatose 6-phosphate 1-phosphotransferase (EC 2.7.1.11), encoded by acg:AWM71_05420.
- ATP + D-Tagatose 6-phosphate <=> ADP + H+ + D-Tagatose 1,6-biphosphate in the cytosol. ATP:D-tagatose-6-phosphate 1-phosphotransferase (EC 2.7.1.11, 2.7.1.144, 2.7.1.56), encoded by acg:AWM71_05420.

Subsystem: Galactose metabolism